Taurine and hypotaurine metabolism in Staphylococcus aureus subsp. aureus DSM 20231
Subsystem of 1241616.6 (emmamglass/PATHGENN), a genome-scale metabolic model of Staphylococcus aureus subsp. aureus DSM 20231. It holds 3 reactions and 4 genes.
The model file names no subsystems; reactions are grouped by the subsystem or pathway that their identifiers have in BiGG, VMH, KEGG or MetaCyc, so a group may be only a fragment of its pathway.
Gene identifiers with a prefix, such as sam:MW1654, appear to be sequence matches in KEGG and can belong to other species.

1. Acetate Kinase (Ec:2.7.2.1), EC 2.7.2.15
   Acetate + ATP <=> Acetylphosphate + ADP  (cytosol)
   Genes: sam:MW1654

2. Acetyl-Coa:Phosphate Acetyltransferase, EC 2.3.1.8
   Phosphate + Acetyl-CoA <=> CoA + Acetylphosphate  (cytosol)
   Genes: sau:SA0545 or orh:Ornrh_2294

3. (5-L-Glutamyl)-Peptide:Taurine 5-Glutamyltransferase, EC 2.3.2.2
   (5-L-Glutamyl)-peptide + Taurine <=> 5-Glutamyl-taurine + Peptide  (cytosol)
   Genes: sac:SACOL0188

Genes: sam:MW1654, sau:SA0545, orh:Ornrh_2294, sac:SACOL0188